AGORA2 Clostridium sp SY8519: Purine synthesis
Organism: Clostridium sp SY8519
11 reactions and 11 genes.

- N6-(1,2-Dicarboxyethyl)-AMP <-> AMP + Fumarate in the cytosol. adenylsuccinate lyase (EC 4.3.2.2), encoded by 1042156.7.peg.1516 or 1042156.7.peg.2615.
- (S)-2-[5-Amino-1-(5-phospho-D-ribosyl)imidazole-4-carboxamido]succinate <-> 5-Amino-1-(5-Phospho-D-ribosyl)imidazole-4-carboxamide + Fumarate in the cytosol. adenylosuccinate lyase (EC 4.3.2.2), encoded by 1042156.7.peg.1516 or 1042156.7.peg.2615.
- 10-Formyltetrahydrofolate + 5-Amino-1-(5-Phospho-D-ribosyl)imidazole-4-carboxamide <-> 5-Formamido-1-(5-phospho-D-ribosyl)imidazole-4-carboxamide + 5,6,7,8-Tetrahydrofolate in the cytosol. Phosphoribosylaminoimidazolecarboxamide Formyltransferase (EC 2.1.2.3), encoded by 1042156.4.2147_12.peg.
- H2O + IMP <-> 5-Formamido-1-(5-phospho-D-ribosyl)imidazole-4-carboxamide in the cytosol. IMP Cyclohydrolase (EC 2.1.2.3, 3.5.4.10), encoded by 1042156.4.2147_12.peg.
- L-glutamine + H2O + 5-Phospho-alpha-D-ribose 1-diphosphate -> L-glutamate + Diphosphate + 5-Phospho-beta-D-ribosylamine in the cytosol. Glutamine Phosphoribosyldiphosphate Amidotransferase (EC 2.4.2.14), encoded by 1042156.4.38.peg or 1042156.4.381.peg.
- ATP + Glycine + 5-Phospho-beta-D-ribosylamine -> ADP + N1-(5-Phospho-D-ribosyl)glycinamide + H+ + phosphate in the cytosol. phosphoribosylglycinamide synthetase (EC 6.3.4.13), encoded by 1042156.4.517.peg.
- 10-Formyltetrahydrofolate + N1-(5-Phospho-D-ribosyl)glycinamide -> N2-Formyl-N1-(5-phospho-D-ribosyl)glycinamide + H+ + 5,6,7,8-Tetrahydrofolate in the cytosol. phosphoribosylglycinamide formyltransferase, irreversible (EC 2.1.2.2), encoded by 1042156.4.518_3.peg.
- ATP + N2-Formyl-N1-(5-phospho-D-ribosyl)glycinamide + L-glutamine + H2O -> ADP + 2-(Formamido)-N1-(5-phospho-D-ribosyl)acetamidine + L-glutamate + H+ + phosphate in the cytosol. Phosphoribosylformylglycinamidine Synthase (EC 6.3.5.3), encoded by 1042156.4.225_5_6.peg or 1042156.4.225_5_6.peg.
- ATP + 2-(Formamido)-N1-(5-phospho-D-ribosyl)acetamidine -> ADP + 5-amino-1-(5-phospho-D-ribosyl)imidazole + 2 H+ + phosphate in the cytosol. phosphoribosylaminoimidazole synthase (EC 6.3.3.1), encoded by 1042156.4.519_8.peg.
- 5-amino-1-(5-phospho-D-ribosyl)imidazole + ATP + Bicarbonate -> 5-amino-1-(5-phospho-D-ribosyl)imidazole-4-carboxylate + ADP + H+ + phosphate in the cytosol. Phosphoribosylaminoimidazole carboxylase (EC 4.1.1.21), encoded by 1042156.4.520_22.peg.
- 5-amino-1-(5-phospho-D-ribosyl)imidazole-4-carboxylate + L-aspartate + ATP -> (S)-2-[5-Amino-1-(5-phospho-D-ribosyl)imidazole-4-carboxamido]succinate + ADP + H+ + phosphate in the cytosol. phosphoribosylaminoimidazolesuccinocarboxamide synthase (EC 6.3.2.6), encoded by 1042156.4.2578_10.peg.